Nicotinate and nicotinamide metabolism in Clostridioides difficile R20291
Subsystem of 645463.57 (emmamglass/PATHGENN), a genome-scale metabolic model of Clostridioides difficile R20291. It holds 18 reactions and 19 genes.
The model file names no subsystems; reactions are grouped by the subsystem or pathway that their identifiers have in BiGG, VMH, KEGG or MetaCyc, so a group may be only a fragment of its pathway.
The model names genes by KEGG entries, such as cdf:CD630_23710. These are probably homologs, not this organism's own genes.

reaction | equation | compartment | EC | gene rule | PMID
L-Aspartate Oxidase | O2 + L-Aspartate => H2O2 + Iminoaspartate | cytosol | 1.4.3.16 | cdf:CD630_23710 | -
Quinolinate Synthase | Iminoaspartate + Glycerone-phosphate => Quinolinate + 2 H2O + Phosphate + H+ | cytosol | 2.5.1.72 | cdl:CDR20291_2259 | -
Glycerone Phosphate:Iminosuccinate Alkyltransferase (Cyclizing) | 2 H2O + Phosphate + H+ + Quinolinate => Glycerone-phosphate + Iminoaspartate | cytosol | 2.5.1.72 | - | -
Rxnbwi-19.X | ATP + NAD <=> NADP + ADP + H+ | cytosol | 2.7.1.23 | cdf:CD630_10490 | -
nicotinate:NADP+ 6-oxidoreductase (hydroxylating) | Niacin + H2O + NADP <=> 6-Hydroxynicotinate + NADPH + H+ | cytosol | 1.17.1.5 | dor:Desor_1381 | -
Nicotinate D-ribonucleoside:orthophosphate ribosyltransferase | Nicotinate D-ribonucleoside + Phosphate <=> H+ + Niacin + Ribose 1-phosphate | cytosol | 2.4.2.1 | ols:Olsu_1422 or cdc:CD196_1084 | -
Nicotinate Phosphoribosyltransferase | PPi + Nicotinate ribonucleotide <=> PRPP + Niacin | cytosol | 2.4.2.11 | cdf:CD630_35430 or aaxa:NCTC10138_01451 | -
Nicotinamidase | H2O + Nicotinamide <=> NH3 + Niacin | cytosol | 3.5.1.19, 3.5.1.4 | fia:NA23_04480 | -
N-Ribosylnicotinamide:orthophosphate ribosyltransferase | N-Ribosylnicotinamide + Phosphate <=> Nicotinamide + H+ + Ribose 1-phosphate | cytosol | 2.4.2.1 | ols:Olsu_1422 or cdc:CD196_1084 | -
Nicotinamide-D-ribonucleotide amidohydrolase | Nicotinamide ribonucleotide + H2O <=> Nicotinate ribonucleotide + NH3 | cytosol | 3.5.1.42 | cdf:CD630_14090 | -
Atp:Nicotinamide-Nucleotide Adenylyltransferase, Nucleus | ATP + Nicotinate ribonucleotide => Deamido-NAD + PPi | cytosol | 2.7.7.1, 2.7.7.18 | cdf:CD630_25240 or smf:Smon_0517 or clt:CM240_1495 or mul:MUL_3692 | -
Nad(+) Synthetase | ATP + NH3 + Deamido-NAD => NAD + PPi + AMP + 2 H+ | cytosol | 6.3.1.5, 6.3.5.1 | cdc:CD196_0744 | -
Nicotinate D-ribonucleotide phosphohydrolase | H2O + Nicotinate ribonucleotide => Phosphate + Nicotinate D-ribonucleoside | cytosol | 3.1.3.5 | cdc:CD196_2377 or tco:Theco_1499 or caqu:CAQU_08040 | -
Nicotinate-Nucleotide:Pyrophosphate Phosphoribosyltransferase (Carboxylating) | CO2 + PPi + Nicotinate ribonucleotide => H+ + PRPP + Quinolinate | cytosol | 2.4.2.19 | - | -
Atp:Nicotinamide-Nucleotide Adenylyltransferase, Nucleus | ATP + Nicotinamide ribonucleotide <=> NAD + PPi | cytosol | 2.7.7.1, 2.7.7.18 | cdf:CD630_25240 or smf:Smon_0517 or clt:CM240_1495 or mul:MUL_3692 | -
Nicotinamide ribonucleotide phosphohydrolase | H2O + Nicotinamide ribonucleotide <=> Phosphate + N-Ribosylnicotinamide | cytosol | 3.1.3.5 | cdc:CD196_2377 or tco:Theco_1499 or caqu:CAQU_08040 | -
ATP:N-ribosylnicotinamide 5'-phosphotransferase | ATP + N-Ribosylnicotinamide <=> ADP + H+ + Nicotinamide ribonucleotide | cytosol | 2.7.1.22 | smf:Smon_0517 | -
N-ribosylnicotinamide ribohydrolase | H2O + N-Ribosylnicotinamide => beta-D-Ribofuranose + H+ + Nicotinamide | cytosol | 3.2.2.-, 3.2.2.1 | cdc:CD196_1605 | -